AGORA2 Salmonella enterica subsp enterica serovar Agona str 64 H 00: Beta-alanine metabolism
Organism: Salmonella enterica subsp enterica serovar Agona str 64 H 00
8 reactions and 18 genes.

reaction | equation | compartment | EC | gene rule | PMID
ABUTD: Aminobutyraldehyde Dehydrogenase | 4-Aminobutanal + H2O + NAD+ -> 4-Aminobutanoate + 2 H+ + NADH | cytosol | 1.2.1.-, 1.2.1.19, 1.2.1.3 | (WP_001097674.1 or WP_000153505.1 or SA64_RS07405 or WP_001075642.1 or WP_000985847.1 or WP_000183988.1) or SA64_RS23320 or (SA64_RS14645 or WP_000799940.1 or WP_001289141.1) | -
ABUTR: 4-Aminobutyraldehyde:nad[c]+ oxidoreductase | 4-Aminobutanal + H2O + NADP+ <-> 4-Aminobutanoate + 2 H+ + NADPH | cytosol | 1.2.1.3 | SA64_RS07405 or WP_001075642.1 or WP_000985847.1 or WP_000153505.1 or WP_001097674.1 or WP_000183988.1 | -
ASP1DC: Aspartate 1-Decarboxylase | L-aspartate + H+ -> beta-alanine + CO2 | cytosol | 4.1.1.11, 4.1.1.15 | 1265632.3.4244.peg | -
BAMHH: beta-Alanyl-N(pai)-methyl-L-histidine hydrolase | Anserine + H2O <-> 3-Methylhistidine + beta-alanine | cytosol | - | WP_000444529.1 | -
CEBALAOR: N-(D-1-carboxyethyl)-beta-alanine:NAD+ oxidoreductase(beta-alanine-forming) | beta-Alanopine + H2O + NAD+ <-> beta-alanine + H+ + NADH + Pyruvate | cytosol | - | WP_000624379.1 or SA64_RS11885 | -
NABALAAH: N-Acetyl-beta-alanine amidohydrolase | H2O + N-Acetyl-beta-alanine <-> Acetate + beta-alanine | cytosol | - | WP_000271186.1 or SA64_RS09770 | -
BACOAAL: beta-Alanyl-CoA cmmonia-lyase | beta-Alanyl-CoA <-> H+ + Ammonium + acryloyl-CoA(4-) | cytosol | - | WP_001230059.1 or SA64_RS22810 | -
BAMPPALDOX: Beta-Aminopropion Aldehyde:NAD+ Oxidoreductase | beta-Aminopropion aldehyde + H2O + NAD+ -> beta-alanine + 2 H+ + NADH | cytosol | - | WP_000183988.1 or WP_001097674.1 or SA64_RS07405 or WP_001075642.1 or WP_000985847.1 or WP_000153505.1 | -